Path2Models BMID000000140356: Cysteine and methionine metabolism
Organism: Azospirillum lipoferum (strain 4B)
42 reactions and 63 genes.
The model assigns no subsystems; reactions are grouped by the KEGG pathway of their KEGG reaction, so a group may be only a fragment of its pathway. Arrows are two-way because the pipeline did not curate directions.

1. ATP:L-aspartate 4-phosphotransferase, EC 2.7.2.4
   ATP + L-aspartate(1-) <=> 4-phosphonato-L-aspartic acid(2-) + ADP  (intracellular)
   Genes: AZOLI_2863 or MetaCyc_GJAA_2663_MONOMER

2. L-Aspartate-4-semialdehyde:NADP+ oxidoreductase (phosphorylating), EC 1.2.1.11
   H(+) + 4-phosphonato-L-aspartic acid(2-) + NADPH <=> L-aspartate 4-semialdehyde + NADP(+) + phosphate  (intracellular)
   Genes: AZOLI_1135 or AZOLI_2484 or MetaCyc_GJAA_1055_MONOMER or MetaCyc_GJAA_2304_MONOMER

3. L-Homoserine:NAD+ oxidoreductase, EC 1.1.1.3
   H(+) + NADH(2-) + L-aspartate 4-semialdehyde <=> L-homoserine zwitterion + NAD(+)  (intracellular)
   Genes: AZOLI_1546

4. L-homoserine:NADP+ oxidoreductase, EC 1.1.1.3
   H(+) + L-aspartate 4-semialdehyde + NADPH <=> L-homoserine zwitterion + NADP(+)  (intracellular)
   Genes: AZOLI_1546 or MetaCyc_GJAA_1445_MONOMER

5. Acetyl-CoA:L-homoserine O-acetyltransferase, EC 2.3.1.31
   CoA + O-acetyl-L-homoserine zwitterion <=> acetyl-CoA(4-) + L-homoserine zwitterion  (intracellular)
   Genes: AZOLI_p10367 or AZOLI_p10655 or MetaCyc_GJAA_3277_MONOMER or MetaCyc_GJAA_3527_MONOMER

6. acetyl-CoA:L-serine O-acetyltransferase, EC 2.3.1.30
   CoA + O-acetyl-L-serine zwitterion <=> acetyl-CoA(4-) + L-serine  (intracellular)
   Genes: AZOLI_0542 or AZOLI_1974 or AZOLI_p10560 or AZOLI_p40607 or MetaCyc_GJAA_5647_MONOMER or MetaCyc_GJAA_506_MONOMER or MetaCyc_GJAA_1829_MONOMER

7. L-Serine hydro-lyase, EC 4.3.1.17
   2-aminoacrylic acid + H2O <=> L-serine  (intracellular)
   Genes: AZOLI_p10853 or AZOLI_p20225

8. L-serine hydro-lyase (adding homocysteine; L-cystathionine-forming), EC 4.2.1.22
   H2O + L-cystathionine dizwitterion <=> homocysteine zwitterion + L-serine  (intracellular)
   Genes: MetaCyc_GJAA_5633_MONOMER or MetaCyc_GJAA_984_MONOMER or MetaCyc_GJAA_1471_MONOMER or MetaCyc_GJAA_2471_MONOMER

9. O4-succinyl-L-homoserine:hydrogen sulfide S-(3-amino-3-carboxypropyl)transferase, EC 2.5.1.-, 2.5.1.48, 4.2.99.9
   O-succinyl-L-homoserinate(1-) + hydrogen sulfide <=> homocysteine zwitterion + succinate(2-)  (intracellular)
   Genes: AZOLI_1613 or MetaCyc_GJAA_1509_MONOMER

10. 5-Methyltetrahydrofolate:L-homocysteine S-methyltransferase, EC 2.1.1.13, 2.1.1.14
   L-methionine zwitterion + (6S)-5,6,7,8-tetrahydrofolate <=> homocysteine zwitterion + 5-methyltetrahydrofolate(2-)  (intracellular)
   Genes: AZOLI_0758 or MetaCyc_GJAA_704_MONOMER

11. L-cystathionine L-homocysteine-lyase (deaminating; pyruvate-forming), EC 4.4.1.8
   H2O + L-cystathionine dizwitterion <=> homocysteine zwitterion + NH4(+) + pyruvate  (intracellular)
   Genes: AZOLI_1584 or MetaCyc_GJAA_1483_MONOMER

12. S-Adenosyl-L-homocysteine hydrolase, EC 3.3.1.1
   S-adenosyl-L-homocysteine + H2O <=> homocysteine zwitterion + adenosine  (intracellular)
   Genes: AZOLI_0028 or MetaCyc_GJAA_27_MONOMER

13. O-acetyl-L-homoserine:hydrogen sulfide S-(3-amino-3-carboxypropyl)transferase, EC 2.5.1.49, 4.2.99.10, 4.2.99.8
   O-acetyl-L-homoserine zwitterion + hydrogen sulfide <=> homocysteine zwitterion + acetate  (intracellular)
   Genes: AZOLI_0488 or AZOLI_1819 or MetaCyc_GJAA_453_MONOMER or MetaCyc_GJAA_1685_MONOMER

14. O3-acetyl-L-serine:hydrogen-sulfide 2-amino-2-carboxyethyltransferase, EC 2.5.1.47, 2.5.1.49, 2.5.1.65, 4.2.99.8
   acetate + L-cysteine zwitterion <=> O-acetyl-L-serine zwitterion + hydrogen sulfide  (intracellular)
   Genes: AZOLI_1060 or AZOLI_1572 or AZOLI_2663 or AZOLI_p40592 or MetaCyc_GJAA_5633_MONOMER or MetaCyc_GJAA_453_MONOMER or MetaCyc_GJAA_984_MONOMER or MetaCyc_GJAA_1471_MONOMER or MetaCyc_GJAA_1685_MONOMER or MetaCyc_GJAA_2471_MONOMER

15. O3-Acetyl-L-serine acetate-lyase (adding hydrogen sulfide), EC 2.5.1.47, 2.5.1.48
   H(+) + S-sulfo-L-cysteine + acetate <=> trioxidosulfanidosulfate(1-) + O-acetyl-L-serine zwitterion  (intracellular)
   Genes: MetaCyc_GJAA_5633_MONOMER or MetaCyc_GJAA_453_MONOMER or MetaCyc_GJAA_984_MONOMER or MetaCyc_GJAA_1471_MONOMER or MetaCyc_GJAA_1685_MONOMER or MetaCyc_GJAA_2471_MONOMER

16. 3-Mercaptopyruvate:cyanide sulfurtransferase, EC 2.8.1.2
   pyruvate + trioxidosulfanidosulfate(1-) <=> 3-mercaptopyruvate + HSO(3)(-)  (intracellular)
   Genes: AZOLI_1574 or AZOLI_p10271

17. L-cysteine:2-oxoglutarate aminotransferase, EC 2.6.1.1
   2-oxoglutarate + L-cysteine zwitterion <=> 3-mercaptopyruvate + glutamate(1-)  (intracellular)
   Genes: AZOLI_2793

18. 3-Mercaptolactate:NAD+ oxidoreductase, EC 1.1.1.27
   H(+) + NADH(2-) + 3-mercaptopyruvate <=> NAD(+) + 3-Mercaptolactate  (intracellular)
   Genes: AZOLI_2908

19. (R)-2-hydroxyacid:NAD+ oxidoreductase, EC 1.1.1.272, 1.1.1.310
   H(+) + NADH(2-) + 3-sulfonatopyruvate(2-) <=> NAD(+) + (S)-3-sulfolactate  (intracellular)
   Genes: AZOLI_0344

20. L-Cysteine:2-oxoglutarate aminotransferase, EC 2.6.1.1, 2.6.1.3
   2-oxoglutarate + L-cysteine zwitterion <=> 3-mercaptopyruvate + L-glutamate  (intracellular)
   Genes: AZOLI_2793

21. R07396, EC 2.6.1.2, 2.6.1.42, 2.6.1.5, 2.6.1.57, 2.6.1.6, 2.6.1.73
   4-methylthio-2-oxobutanoate + L-glutamate <=> 2-oxoglutarate + L-methionine zwitterion  (intracellular)
   Genes: AZOLI_p30092

22. L-cysteate:2-oxoglutarate aminotransferase, EC 2.6.1.1
   2-oxoglutarate + L-cysteate(1-) <=> 3-sulfonatopyruvate(2-) + L-glutamate  (intracellular)
   Genes: AZOLI_2793 or MetaCyc_GJAA_5671_MONOMER or MetaCyc_GJAA_4606_MONOMER or MetaCyc_GJAA_2272_MONOMER

23. 3-sulfino-L-alanine:2-oxoglutarate aminotransferase, EC 2.6.1.-, 2.6.1.1
   2-oxoglutarate + 3-sulfino-L-alanine <=> 3-sulfinyl-pyruvate + L-glutamate  (intracellular)
   Genes: AZOLI_2793

24. ATP:L-methionine S-adenosyltransferase, EC 2.5.1.6
   H2O + ATP + L-methionine zwitterion <=> diphosphate(3-) + S-adenosyl-L-methionine + phosphate  (intracellular)
   Genes: AZOLI_3081 or MetaCyc_GJAA_2868_MONOMER

25. S-Adenosyl-L-methionine:DNA (cytosine-5-)-methyltransferase, EC 2.1.1.37
   H(+) + a DNA 5-methylcytosine + S-adenosyl-L-homocysteine <=> DNA-Cytosines + S-adenosyl-L-methionine  (intracellular)
   Genes: AZOLI_p10441

26. S-Adenosyl-L-methionine:L-homocysteine S-methyltransferase, EC 2.1.1.-, 2.1.1.10
   H(+) + S-adenosyl-L-homocysteine + L-methionine zwitterion <=> homocysteine zwitterion + S-adenosyl-L-methionine  (intracellular)
   Genes: AZOLI_0758

27. O-acetyl-L-homoserine acetate-lyase (L-homocysteine forming), EC 2.5.1.49
   H(+) + thioredoxin + trioxidosulfanidosulfate(1-) + O-acetyl-L-homoserine zwitterion <=> homocysteine zwitterion + thioredoxin disulfide + acetate + HSO(3)(-)  (intracellular)
   Genes: AZOLI_0488 or AZOLI_1819

28. O-Acetyl-L-homoserine succinate-lyase (adding cysteine), EC 2.5.1.48, 2.5.1.49, 4.2.99.9
   H(+) + acetate + L-cystathionine dizwitterion <=> L-cysteine zwitterion + O-acetyl-L-homoserine zwitterion  (intracellular)
   Genes: MetaCyc_GJAA_4649_MONOMER

29. L-Cysteine hydrogen-sulfide-lyase (deaminating; pyruvate-forming), EC 4.1.99.1, 4.4.1.1, 4.4.1.8
   H2O + L-cysteine zwitterion <=> H(+) + NH4(+) + pyruvate + hydrogen sulfide  (intracellular)
   Genes: AZOLI_1584

30. L-Cystine L-Cysteine-lyase (deaminating), EC 4.4.1.1, 4.4.1.8
   H2O + L-cystine zwitterion <=> NH4(+) + pyruvate + 3-disulfanyl-L-alanine zwitterion  (intracellular)
   Genes: AZOLI_1584

31. L-Methionine:oxygen oxidoreductase (deaminating), EC 1.4.3.2
   H2O + dioxygen + L-methionine zwitterion <=> NH4(+) + hydrogen peroxide + 4-methylthio-2-oxobutanoate  (intracellular)
   Genes: AZOLI_p30092

32. 1,2-dihydroxy-5-(methylthio)pent-1-en-3-one:oxygen oxidoreductase (formate-forming), EC 1.13.11.54
   H(+) + 4-methylthio-2-oxobutanoate + formate <=> dioxygen + 1,2-dihydroxy-3-keto-5-methylthiopentene  (intracellular)
   Genes: AZOLI_1161

33. 1,2-dihydroxy-5-(methylthio)pent-1-en-3-one:oxygen oxidoreductase (formate- and CO-forming), EC 1.13.11.53
   H(+) + dioxygen + 1,2-dihydroxy-3-keto-5-methylthiopentene <=> H(+) + 3-(methylthio)propionate + carbon monoxide(1+) + formate  (intracellular)
   Genes: AZOLI_1161

34. N-Formyl-L-methionine amidohydrolase, EC 3.5.1.31
   H2O + N-formyl-L-methioninate <=> formate + L-methionine zwitterion  (intracellular)
   Genes: MetaCyc_GJAA_1746_MONOMER or MetaCyc_GJAA_2311_MONOMER

35. Trimethylaminoacetate:L-homosysteine S-methyltransferase, EC 2.1.1.5
   homocysteine zwitterion + betaine <=> N,N-dimethylglycine zwitterion + L-methionine zwitterion  (intracellular)
   Genes: AZOLI_0758

36. 5-Methyltetrahydropteroyltri-L-glutamate:L-homocysteine S-methyltransferase, EC 2.1.1.14
   homocysteine zwitterion + 5-methyltetrahydropteroyltri-L-glutamate(4-) <=> tetrahydropteroyltri-L-glutamate(4-) + L-methionine zwitterion  (intracellular)
   Genes: AZOLI_0758

37. O-Succinyl-L-homoserine succinate-lyase (deaminating; 2-oxobutanoate-forming), EC 2.5.1.48, 4.2.99.9
   H(+) + H2O + O-succinyl-L-homoserinate(1-) <=> 2 H(+) + NH4(+) + 2-oxobutanoate + succinate(2-)  (intracellular)
   Genes: MetaCyc_GJAA_4649_MONOMER

38. L-cystathionine cysteine-lyase (deaminating; 2-oxobutanoate-forming), EC 4.4.1.1
   H2O + L-cystathionine dizwitterion <=> NH4(+) + 2-oxobutanoate + L-cysteine zwitterion  (intracellular)
   Genes: MetaCyc_GJAA_2471_MONOMER

39. O-Succinyl-L-homoserine succinate-lyase (adding cysteine), EC 2.5.1.48, 4.2.99.9
   H(+) + succinate(2-) + L-cystathionine dizwitterion <=> L-cysteine zwitterion + O-succinyl-L-homoserinate(1-)  (intracellular)
   Genes: MetaCyc_GJAA_4649_MONOMER

40. 5-Methylthio-5-deoxy-D-ribose-1-phosphate ketol-isomerase, EC 5.3.1.23
   S-methyl-5-thio-alpha-D-ribose 1-phosphate(2-) <=> S-methyl-5-thio-D-ribulose 1-phosphate(2-)  (intracellular)
   Genes: AZOLI_p60035 or MetaCyc_GJAA_6145_MONOMER

41. S-methyl-5'-thioadenosine:phosphate S-methyl-5-thio-alpha-D-ribosyl-transferase, EC 2.4.2.28
   adenine + S-methyl-5-thio-alpha-D-ribose 1-phosphate(2-) <=> 5'-S-methyl-5'-thioadenosine + phosphate  (intracellular)
   Genes: AZOLI_p60036 or AZOLI_p60178 or MetaCyc_GJAA_6146_MONOMER or MetaCyc_GJAA_6273_MONOMER

42. S-adenosylmethioninamine:spermidine 3-aminopropyltransferase, EC 2.5.1.16, 2.5.1.22
   H(+) + 5'-S-methyl-5'-thioadenosine + spermine(4+) <=> spermidine(3+) + S-adenosylmethioninaminium  (intracellular)

Genes: AZOLI_2863, MetaCyc_GJAA_2663_MONOMER, AZOLI_1135, AZOLI_2484, MetaCyc_GJAA_1055_MONOMER, MetaCyc_GJAA_2304_MONOMER, AZOLI_1546, MetaCyc_GJAA_1445_MONOMER, AZOLI_1613, MetaCyc_GJAA_1509_MONOMER, AZOLI_p30092, AZOLI_1161, AZOLI_p60035, MetaCyc_GJAA_6145_MONOMER, AZOLI_p60036, AZOLI_p60178, MetaCyc_GJAA_6146_MONOMER, MetaCyc_GJAA_6273_MONOMER, AZOLI_0758, MetaCyc_GJAA_704_MONOMER, AZOLI_1584, MetaCyc_GJAA_1483_MONOMER, AZOLI_3081, MetaCyc_GJAA_2868_MONOMER, AZOLI_0028, MetaCyc_GJAA_27_MONOMER, AZOLI_p10441, AZOLI_1060, AZOLI_1572, AZOLI_2663, AZOLI_p40592, MetaCyc_GJAA_5633_MONOMER, MetaCyc_GJAA_453_MONOMER, MetaCyc_GJAA_984_MONOMER, MetaCyc_GJAA_1471_MONOMER, MetaCyc_GJAA_1685_MONOMER, MetaCyc_GJAA_2471_MONOMER, AZOLI_0542, AZOLI_1974, AZOLI_p10560, AZOLI_p40607, MetaCyc_GJAA_5647_MONOMER, MetaCyc_GJAA_506_MONOMER, MetaCyc_GJAA_1829_MONOMER, AZOLI_p10853, AZOLI_p20225, AZOLI_2793, MetaCyc_GJAA_5671_MONOMER, MetaCyc_GJAA_4606_MONOMER, MetaCyc_GJAA_2272_MONOMER, AZOLI_1574, AZOLI_p10271, AZOLI_2908, AZOLI_p10367, AZOLI_p10655, MetaCyc_GJAA_3277_MONOMER, MetaCyc_GJAA_3527_MONOMER, AZOLI_0488, AZOLI_1819, AZOLI_0344, MetaCyc_GJAA_4649_MONOMER, MetaCyc_GJAA_1746_MONOMER, MetaCyc_GJAA_2311_MONOMER